# Cardiolipin Biosynthesis CL(8:0/17:0/i-17:0/i-19:0) (SMP0224139)

Organism: Homo sapiens
Category: Metabolite Pathway / Metabolic

## Summary
Cardiolipin (CL) is an important component of the inner mitochondrial membrane where it constitutes about 20% of the total lipid composition. It is essential for the optimal function of numerous enzymes that are involved in mitochondrial energy metabolism (Wikipedia). Cardiolipin biosynthesis occurs mainly in the mitochondria, but there also exists an alternative synthesis route for CDP-diacylglycerol that takes place in the endoplasmic reticulum. This second route may supplement this pathway. All membrane-localized enzymes are coloured dark green in the image. First, dihydroxyacetone phosphate (or glycerone phosphate) from glycolysis is used by the cytosolic enzyme glycerol-3-phosphate dehydrogenase [NAD(+)] to synthesize sn-glycerol 3-phosphate. Second, the mitochondrial outer membrane enzyme glycerol-3-phosphate acyltransferase esterifies an acyl-group to the sn-1 position of sn-glycerol 3-phosphate to form 1-acyl-sn-glycerol 3-phosphate (lysophosphatidic acid or LPA). Third, the enzyme 1-acyl-sn-glycerol-3-phosphate acyltransferase converts LPA into phosphatidic acid (PA or 1,2-diacyl-sn-glycerol 3-phosphate) by esterifying an acyl-group to the sn-2 position of the glycerol backbone. PA is then transferred to the inner mitochondrial membrane to continue cardiolipin synthesis. Fourth, magnesium-dependent phosphatidate cytidylyltransferase catalyzes the conversion of PA into CDP-diacylglycerol. Fifth, CDP-diacylglycerol--glycerol-3-phosphate 3-phosphatidyltransferase synthesizes phosphatidylglycerophosphate (PGP). Sixth, phosphatidylglycerophosphatase and protein-tyrosine phosphatase dephosphorylates PGP to form phosphatidylglycerol (PG). Last, cardiolipin synthase catalyzes the synthesis of cardiolipin by transferring a phosphatidyl group from a second CDP-diacylglycerol to PG. It requires a divalent metal cation cofactor.

## Proteins
Glycerol-3-phosphate dehydrogenase [NAD(+)], cytoplasmic (GPD1, P21695); 1-Acyl-sn-glycerol-3-phosphate acyltransferase epsilon (AGPAT5, Q9NUQ2); Phosphatidate cytidylyltransferase 2 (CDS2, O95674); CDP-diacylglycerol--glycerol-3-phosphate 3-phosphatidyltransferase, mitochondrial (PGS1, Q32NB8); Phosphatidylglycerophosphatase and protein-tyrosine phosphatase 1 (PTPMT1, Q8WUK0); Cardiolipin synthase (CRLS1, Q9UJA2); Glycerol-3-phosphate acyltransferase

## Genes in the diagram
GPAM

## Metabolites
CDP-DG(i-17:0/i-19:0); Coenzyme A; Cytidine monophosphate; Cytidine triphosphate; Dihydroxyacetone phosphate; Glycerol 3-phosphate; Heptadecanoyl-CoA; Hydrogen Ion; LysoPA(8:0/0:0); NAD; NADH; Octanoyl-CoA; PA(8:0/17:0); PG(16:0/16:0); Phosphate; Pyrophosphate; Water

## Reactions among these elements
1. Dihydroxyacetone phosphate + NADH => Glycerol 3-phosphate + NAD; enzyme: Glycerol-3-phosphate dehydrogenase [NAD(+)], cytoplasmic (GPD1)
2. Octanoyl-CoA + Glycerol 3-phosphate => Coenzyme A + LysoPA(8:0/0:0); enzyme: Glycerol-3-phosphate acyltransferase (GPAM)
3. LysoPA(8:0/0:0) + Heptadecanoyl-CoA => Coenzyme A + PA(8:0/17:0); enzyme: 1-Acyl-sn-glycerol-3-phosphate acyltransferase epsilon

## References
PMID 16678169, PMID 21173190, PMID 22409430, PMID 16460752, PMID 24549054, PMID 7772607, PMID 14702039, PMID 17974005